Nucleotide metabolism - Solitalea lacus
KEGG pathway slas01232
Organism: Solitalea lacus (Prokaryotes > Bacteria > Bacteroidota > Solitalea)
Projected from a reference pathway through KEGG orthologs, so not all of it need apply to this organism.
Class: Pathway map

Deoxyribonucleotide biosynthesis, ADP/GDP/CDP/UDP => dATP/dGTP/dCTP/dUTP (module M00053, complete in this genome)
1. ADP => dADP. dADP + Thioredoxin disulfide + H2O <=> Thioredoxin + ADP (R02017, EC 1.17.4.1). Catalysed by ribonucleoside-diphosphate reductase alpha chain: L2B55_07450, L2B55_14495, L2B55_18285; ribonucleoside-diphosphate reductase beta chain: L2B55_07455.
2. dADP <=> dATP. ATP + dADP <=> ADP + dATP (R01137, EC 2.7.4.6). Catalysed by nucleoside-diphosphate kinase: L2B55_04055.
3. New starting compound: GDP => dGDP. dGDP + Thioredoxin disulfide + H2O <=> GDP + Thioredoxin (R02019, EC 1.17.4.1). Catalysed by ribonucleoside-diphosphate reductase alpha chain: L2B55_07450, L2B55_14495, L2B55_18285; ribonucleoside-diphosphate reductase beta chain: L2B55_07455.
4. dGDP <=> dGTP. ATP + dGDP <=> ADP + dGTP (R01857, EC 2.7.4.6). Catalysed by nucleoside-diphosphate kinase: L2B55_04055.
5. New starting compound: CDP => dCDP. dCDP + Thioredoxin disulfide + H2O <=> Thioredoxin + CDP (R02024, EC 1.17.4.1). Catalysed by ribonucleoside-diphosphate reductase alpha chain: L2B55_07450, L2B55_14495, L2B55_18285; ribonucleoside-diphosphate reductase beta chain: L2B55_07455.
6. dCDP <=> dCTP. ATP + dCDP <=> ADP + dCTP (R02326, EC 2.7.4.6). Catalysed by nucleoside-diphosphate kinase: L2B55_04055.
7. New starting compound: UDP <=> dUDP. dUDP + Thioredoxin disulfide + H2O <=> Thioredoxin + UDP (R02018, EC 1.17.4.1). Catalysed by ribonucleoside-diphosphate reductase alpha chain: L2B55_07450, L2B55_14495, L2B55_18285; ribonucleoside-diphosphate reductase beta chain: L2B55_07455.
8. dUDP <=> dUTP. ATP + dUDP <=> ADP + dUTP (R02331, EC 2.7.4.6). Catalysed by nucleoside-diphosphate kinase: L2B55_04055.

Guanine ribonucleotide biosynthesis, IMP => GDP,GTP (module M00050, complete in this genome)
1. IMP => Xanthosine 5'-phosphate. IMP + NAD+ + H2O <=> Xanthosine 5'-phosphate + NADH + H+ (R01130, EC 1.1.1.205). Catalysed by IMP dehydrogenase: guaB (L2B55_13475).
2. Xanthosine 5'-phosphate => GMP. ATP + Xanthosine 5'-phosphate + Ammonia <=> AMP + Diphosphate + GMP (R01230, EC 6.3.5.2). Catalysed by GMP synthase (glutamine-hydrolysing): guaA (L2B55_07035). Alternatively: ATP + Xanthosine 5'-phosphate + L-Glutamine + H2O <=> AMP + Diphosphate + GMP + L-Glutamate (R01231, EC 6.3.5.2). Catalysed by GMP synthase (glutamine-hydrolysing): guaA.
3. GMP <=> GDP. ATP + GMP <=> ADP + GDP (R00332, EC 2.7.4.8). Catalysed by guanylate kinase: gmk (L2B55_18185).
4. GDP <=> GTP. ATP + GDP <=> ADP + GTP (R00330, EC 2.7.4.6). Catalysed by nucleoside-diphosphate kinase: L2B55_04055.

Pyrimidine ribonucleotide biosynthesis, UMP => UDP/UTP,CDP/CTP (module M00052, complete in this genome)
1. UMP <=> UDP. ATP + UMP <=> ADP + UDP (R00158, EC 2.7.4.22). Catalysed by uridylate kinase: pyrH (L2B55_18630).
2. UDP <=> UTP. ATP + UDP <=> ADP + UTP (R00156, EC 2.7.4.6). Catalysed by nucleoside-diphosphate kinase: L2B55_04055.
3. UTP => CTP. ATP + UTP + Ammonia <=> ADP + Orthophosphate + CTP (R00571, EC 6.3.4.2). Catalysed by CTP synthase: L2B55_09550. Alternatively: ATP + UTP + L-Glutamine + H2O <=> ADP + Orthophosphate + CTP + L-Glutamate (R00573, EC 6.3.4.2). Catalysed by CTP synthase: L2B55_09550.
4. CTP <=> CDP. ATP + CDP <=> ADP + CTP (R00570, EC 2.7.4.6). Catalysed by nucleoside-diphosphate kinase: L2B55_04055.

Adenine ribonucleotide biosynthesis, IMP => ADP,ATP (module M00049, complete in this genome)
1. IMP => N6-(1,2-Dicarboxyethyl)-AMP. GTP + IMP + L-Aspartate <=> GDP + Orthophosphate + N6-(1,2-Dicarboxyethyl)-AMP (R01135, EC 6.3.4.4). Catalysed by adenylosuccinate synthase: L2B55_13405.
2. N6-(1,2-Dicarboxyethyl)-AMP => AMP. N6-(1,2-Dicarboxyethyl)-AMP <=> Fumarate + AMP (R01083, EC 4.3.2.2). Catalysed by adenylosuccinate lyase: purB (L2B55_09450).
3. AMP <=> ADP. ATP + AMP <=> 2 ADP (R00127, EC 2.7.4.3). Catalysed by adenylate kinase: L2B55_15210.
4. ADP <=> ATP. ATP + NDP <=> ADP + Nucleoside triphosphate (R00331, EC 2.7.4.6). Catalysed by nucleoside-diphosphate kinase: L2B55_04055.

Pyrimidine deoxyribonucleotide biosynthesis, UDP => dTTP (module M00938, partly present)
1. UDP <=> dUDP. Reaction R02018 (L2B55_07450, L2B55_14495, L2B55_18285, L2B55_07455), as in step 7 of module M00053.
2. dUDP <=> dUTP. Reaction R02331 (L2B55_04055), as in step 8 of module M00053.
3. dUTP => dUMP. dUTP + H2O <=> dUMP + Diphosphate (R02100, EC 3.6.1.23). Catalysed by dUTP diphosphatase: dut (L2B55_03700).
4. dUMP => dTMP. dUMP + 5,10-Methylenetetrahydrofolate <=> Dihydrofolate + dTMP (R02101, EC 2.1.1.45). Catalysed by thymidylate synthase: L2B55_12785.
5. dTMP => dTDP. Reaction R02094. No gene is listed for this step.
6. dTDP <=> dTTP. ATP + dTDP <=> ADP + dTTP (R02093, EC 2.7.4.6). Catalysed by nucleoside-diphosphate kinase: L2B55_04055.

Guanine ribonucleotide degradation, GMP => Urate (module M00959, partly present)
1. GMP => Guanosine. GMP + H2O <=> Guanosine + Orthophosphate (R01227, EC 3.1.3.5). Catalysed by 5'/3'-nucleotidase: surE (L2B55_15755).
2. Guanosine <=> Guanine. Guanosine + Orthophosphate <=> Guanine + alpha-D-Ribose 1-phosphate (R02147, EC 2.4.2.1). Catalysed by purine-nucleoside phosphorylase: L2B55_16180.
3. Guanine => Xanthine. Guanine + H2O <=> Xanthine + Ammonia (R01676, EC 3.5.4.3). Catalysed by guanine deaminase: L2B55_04675.
4. Xanthine => Urate. Reaction R02103 or R02107. No gene is listed for this step.

Further reactions
- IMP => Inosine. IMP + H2O <=> Inosine + Orthophosphate (R01126, EC 3.1.3.5). Catalysed by 5'/3'-nucleotidase: surE.
- AMP => Adenosine. AMP + H2O <=> Adenosine + Orthophosphate (R00183, EC 3.1.3.5). Catalysed by 5'/3'-nucleotidase: surE.
- Inosine <=> Hypoxanthine. Inosine + Orthophosphate <=> Hypoxanthine + alpha-D-Ribose 1-phosphate (R01863, EC 2.4.2.1). Catalysed by purine-nucleoside phosphorylase: L2B55_16180.
- AMP => Adenine. AMP + H2O <=> Adenine + D-Ribose 5-phosphate (R00182, EC 3.2.2.4). Catalysed by AMP nucleosidase: L2B55_02880.
- Adenine <=> AMP. AMP + Diphosphate <=> Adenine + 5-Phospho-alpha-D-ribose 1-diphosphate (R00190, EC 2.4.2.7). Catalysed by adenine phosphoribosyltransferase: L2B55_06060.
- Hypoxanthine => IMP. IMP + Diphosphate <=> Hypoxanthine + 5-Phospho-alpha-D-ribose 1-diphosphate (R01132, EC 2.4.2.8). Catalysed by hypoxanthine phosphoribosyltransferase: hpt (L2B55_18145).
- dGMP => Deoxyguanosine. dGMP + H2O <=> Deoxyguanosine + Orthophosphate (R01968, EC 3.1.3.5). Catalysed by 5'/3'-nucleotidase: surE.
- Deoxyguanosine <=> Guanine. Deoxyguanosine + Orthophosphate <=> Guanine + 2-Deoxy-D-ribose 1-phosphate (R01969, EC 2.4.2.1). Catalysed by purine-nucleoside phosphorylase: L2B55_16180.
- Guanine => GMP. GMP + Diphosphate <=> Guanine + 5-Phospho-alpha-D-ribose 1-diphosphate (R01229, EC 2.4.2.8). Catalysed by hypoxanthine phosphoribosyltransferase: hpt.
- dGMP <=> dGDP. ATP + dGMP <=> ADP + dGDP (R02090, EC 2.7.4.8). Catalysed by guanylate kinase: gmk.
- Uracil => UMP. UMP + Diphosphate <=> Uracil + 5-Phospho-alpha-D-ribose 1-diphosphate (R00966, EC 2.4.2.9). Catalysed by uracil phosphoribosyltransferase: upp (L2B55_03245); pyrimidine operon attenuation protein / uracil phosphoribosyltransferase: L2B55_04135, pyrR (L2B55_07215).
- UMP => Uridine. UMP + H2O <=> Uridine + Orthophosphate (R00963, EC 3.1.3.5). Catalysed by 5'/3'-nucleotidase: surE.
- Uridine => UMP. ATP + Uridine <=> ADP + UMP (R00964, EC 2.7.1.48). Catalysed by uridine kinase: L2B55_10555.
- Uridine => UMP. GTP + Uridine <=> GDP + UMP (R00968, EC 2.7.1.48). Catalysed by uridine kinase: L2B55_10555.
- CMP => Cytidine. CMP + H2O <=> Cytidine + Orthophosphate (R00511, EC 3.1.3.5). Catalysed by 5'/3'-nucleotidase: surE.
- Cytidine => CMP. ATP + Cytidine <=> ADP + CMP (R00513, EC 2.7.1.48). Catalysed by uridine kinase: L2B55_10555.
- CMP <=> CDP. ATP + CMP <=> ADP + CDP (R00512, EC 2.7.4.25). Catalysed by CMP/dCMP kinase: cmk (L2B55_07225).
- Cytidine => CMP. GTP + Cytidine <=> GDP + CMP (R00517, EC 2.7.1.48). Catalysed by uridine kinase: L2B55_10555.
- dCMP => dUMP. dCMP + H2O <=> dUMP + Ammonia (R01663, EC 3.5.4.12). Catalysed by dCMP deaminase: L2B55_07030.
- dUMP => Deoxyuridine. dUMP + H2O <=> Deoxyuridine + Orthophosphate (R02102, EC 3.1.3.5). Catalysed by 5'/3'-nucleotidase: surE.
- Deoxyuridine => dUMP. ATP + Deoxyuridine <=> ADP + dUMP (R02099, EC 2.7.1.21). Catalysed by thymidine kinase: L2B55_05785.
- dCMP => Deoxycytidine. dCMP + H2O <=> Deoxycytidine + Orthophosphate (R01664, EC 3.1.3.5). Catalysed by 5'/3'-nucleotidase: surE.
- Deoxycytidine => dCMP. ATP + Deoxycytidine <=> ADP + dCMP (R01666, EC 2.7.1.74). Catalysed by deoxyadenosine/deoxycytidine kinase: L2B55_10155.
- dCMP <=> dCDP. ATP + dCMP <=> ADP + dCDP (R01665, EC 2.7.4.25). Catalysed by CMP/dCMP kinase: cmk.
- dCTP => dUTP. dCTP + H2O <=> dUTP + Ammonia (R02325, EC 3.5.4.13). Catalysed by dCTP deaminase: dcd (L2B55_01695).
- dTMP => Thymidine. dTMP + H2O <=> Thymidine + Orthophosphate (R01569, EC 3.1.3.5). Catalysed by 5'/3'-nucleotidase: surE.
- Thymidine => dTMP. ATP + Thymidine <=> ADP + dTMP (R01567, EC 2.7.1.21). Catalysed by thymidine kinase: L2B55_05785.
- Thymidine <=> Thymine. Thymidine + Orthophosphate <=> Thymine + 2-Deoxy-D-ribose 1-phosphate (R01570, EC 2.4.2.4). Catalysed by thymidine phosphorylase: L2B55_14325.
- dTTP => dTMP. dTTP + H2O <=> dTMP + Diphosphate (R11323, EC 3.6.1.-). Catalysed by nucleoside triphosphate pyrophosphatase: L2B55_09280.
- Adenosine <=> Adenine. Adenosine + Orthophosphate <=> Adenine + alpha-D-Ribose 1-phosphate (R01561, EC 2.4.2.1). Catalysed by purine-nucleoside phosphorylase: L2B55_16180.
- Xanthine => Xanthosine 5'-phosphate. Xanthosine 5'-phosphate + Diphosphate <=> Xanthine + 5-Phospho-alpha-D-ribose 1-diphosphate (R02142, EC 2.4.2.8). Catalysed by hypoxanthine phosphoribosyltransferase: hpt.
- Xanthosine 5'-phosphate => Xanthosine. Xanthosine 5'-phosphate + H2O <=> Xanthosine + Orthophosphate (R02719, EC 3.1.3.5). Catalysed by 5'/3'-nucleotidase: surE.
- Xanthosine <=> Xanthine. Xanthosine + Orthophosphate <=> Xanthine + alpha-D-Ribose 1-phosphate (R02297, EC 2.4.2.1). Catalysed by purine-nucleoside phosphorylase: L2B55_16180.
- UTP => UMP. UTP + H2O <=> UMP + Diphosphate (R00662, EC 3.6.1.-). Catalysed by nucleoside triphosphate pyrophosphatase: L2B55_09280.
- CTP => CMP. CTP + H2O <=> CMP + Diphosphate (R00515, EC 3.6.1.-). Catalysed by nucleoside triphosphate pyrophosphatase: L2B55_09280.
- XTP => Xanthosine 5'-phosphate. XTP + H2O <=> Xanthosine 5'-phosphate + Diphosphate (R02720, EC 3.6.1.66). Catalysed by XTP/dITP diphosphohydrolase: rdgB (L2B55_17455).
- dIDP <=> dITP. ATP + dIDP <=> ADP + dITP (R03530, EC 2.7.4.6). Catalysed by nucleoside-diphosphate kinase: L2B55_04055.
- dITP => 2'-Deoxyinosine 5'-phosphate. dITP + H2O <=> 2'-Deoxyinosine 5'-phosphate + Diphosphate (R03531, EC 3.6.1.66). Catalysed by XTP/dITP diphosphohydrolase: rdgB.
- 2'-Deoxyinosine 5'-phosphate => Deoxyinosine. 2'-Deoxyinosine 5'-phosphate + H2O <=> Deoxyinosine + Orthophosphate (R12958, EC 3.1.3.5). Catalysed by 5'/3'-nucleotidase: surE.
- Deoxyinosine <=> Hypoxanthine. Deoxyinosine + Orthophosphate <=> Hypoxanthine + 2-Deoxy-D-ribose 1-phosphate (R02748, EC 2.4.2.1). Catalysed by purine-nucleoside phosphorylase: L2B55_16180.
- IDP <=> ITP. ATP + IDP <=> ADP + ITP (R00722, EC 2.7.4.6). Catalysed by nucleoside-diphosphate kinase: L2B55_04055.
- dAMP <=> dADP. ATP + dAMP <=> ADP + dADP (R01547, EC 2.7.4.3). Catalysed by adenylate kinase: L2B55_15210.
- dAMP => Deoxyadenosine. dAMP + H2O <=> Deoxyadenosine + Orthophosphate (R02088, EC 3.1.3.5). Catalysed by 5'/3'-nucleotidase: surE.
- Deoxyadenosine => dAMP. ATP + Deoxyadenosine <=> ADP + dAMP (R02089, EC 2.7.1.76). Catalysed by deoxyadenosine/deoxycytidine kinase: L2B55_10155.
- Deoxyadenosine <=> Adenine. Deoxyadenosine + Orthophosphate <=> Adenine + 2-Deoxy-D-ribose 1-phosphate (R02557, EC 2.4.2.1). Catalysed by purine-nucleoside phosphorylase: L2B55_16180.

Modules complete in this genome
- Adenine ribonucleotide biosynthesis, IMP => ADP,ATP (M00049)
- Guanine ribonucleotide biosynthesis, IMP => GDP,GTP (M00050)
- Pyrimidine ribonucleotide biosynthesis, UMP => UDP/UTP,CDP/CTP (M00052)
- Deoxyribonucleotide biosynthesis, ADP/GDP/CDP/UDP => dATP/dGTP/dCTP/dUTP (M00053)
